A KEGG organism pathway
Organism: Aeromonas sp. CA23 (Prokaryotes > Bacteria > other Gammaproteobacteria > Aeromonas)
Genes are placed on KEGG's reference pathway by orthology. The organism may not use every step.
Only part of this genome's gene assignments is listed here.

## Reactions
L-Aspartate => 4-Phospho-L-aspartate. ATP + L-Aspartate <=> ADP + 4-Phospho-L-aspartate (R00480, EC 2.7.2.4). Catalysed by aspartate kinase: CK910_08195.

The pathway described above: Monobactam biosynthesis - Aeromonas sp. CA23
KEGG pathway aero00261
Class: Metabolism > Biosynthesis of other secondary metabolites

Monobactams are beta-lactam antibiotics containing a monocyclic beta-lactam nucleus, which is structurally different from penicillin and cephalosporin core structures with another fused ring. This diagram shows biosynthesis of nocardicin A, a naturally occurring monobactam, via the pentapeptide formed by condensation of L-4-hydroxyphenylglycine (L-pHPG), L-arginine and L-serine. Other naturally occurring monobactams are also shown but the biosynthetic pathway is not yet fully characterized. Sulfazecin and other 3-aminomonobactamic acid derivatives are derived from serine or threonine, and tabtoxinine-beta-lactam is a phytotoxin. Aztreonam, a synthetic monobactam originally isolated as SQ 26,180 from Chromobacterium violaceum, is the first clinically used monobactam.
